AGORA2 Escherichia coli KTE59: Starch and sucrose metabolism
Organism: Escherichia coli KTE59
26 reactions and 28 genes.

- Maltose + maltotriose => D-glucose + Maltotetraose in the cytosol. Amylomaltase (maltotriose) (EC 2.4.1.25), encoded by A1SQ_RS03735. MetaNetX MNXR94163.
- H2O + alpha-Methyl-D-glucoside <=> D-glucose + methanol in the cytosol. beta-glucosidase (methyl-alpha-D-glucoside) (EC 3.2.1.21), encoded by WP_000871492.1. MetaNetX MNXR94312.
- H2O + beta-Methylglucoside <=> D-glucose + methanol in the cytosol. beta-glucosidase (EC 3.2.1.21), encoded by WP_000871492.1. MetaNetX MNXR94313.
- Maltose + phosphate <=> beta D-Glucose 1-phosphate + D-glucose in the cytosol. Maltose phosphorylase (EC 2.4.1.8), encoded by A1SQ_RS14190 and A1SQ_RS14190. MetaNetX MNXR93724.
- phosphate + Trehalose <=> beta D-Glucose 1-phosphate + D-glucose in the cytosol. alpha,alpha-Trehalose:orthophosphate beta-D-glucosyltransferase (EC 2.4.1.64), encoded by A1SQ_RS14190 and A1SQ_RS14190. MetaNetX MNXR93767.
- 2 Sucrose <=> 1F-beta-D-Fructosylsucrose + D-glucose in the cytosol. Sucrose:sucrose 1F-beta-D-fructosyltransferase, encoded by WP_001298298.1 or A1SQ_RS16445.
- Maltose + Maltotetraose => D-glucose + maltopentaose in the cytosol. Amylomaltase (maltotetraose) (EC 2.4.1.25), encoded by A1SQ_RS03735. MetaNetX MNXR94164.
- Maltose + maltopentaose => D-glucose + Maltohexaose in the cytosol. Amylomaltase (maltopentaose) (EC 2.4.1.25), encoded by A1SQ_RS03735. MetaNetX MNXR94165.
- Maltose + Maltohexaose => D-glucose + maltoheptaose in the cytosol. Amylomaltase (maltohexaose) (EC 2.4.1.25), encoded by A1SQ_RS03735. MetaNetX MNXR94166.
- maltoheptaose + phosphate <=> D-Glucose 1-phosphate + Maltohexaose in the cytosol. Maltodextrin phosphorylase (maltoheptaose) (EC 2.4.1.1), encoded by WP_000081889.1 or A1SQ_RS03730. MetaNetX MNXR39736.
- 3-Phospho-D-glyceroyl phosphate + D-Glucose 1-phosphate => 3-Phospho-D-glycerate + Alpha-D-Glucose 1,6-bisphosphate in the cytosol. 3 phospho D glyceroyl phosphate alpha D glucose 1 phosphate 6 phosphotransferase, encoded by A1SQ_RS00510.
- 2 D-Glucose 1-phosphate + H+ => Alpha-D-Glucose 1,6-bisphosphate + D-glucose in the cytosol. D Glucose 1 phosphate D glucose 1 phosphate 6 phosphotransferase irreversible, encoded by WP_001297976.1.
- maltopentaose + phosphate <=> D-Glucose 1-phosphate + Maltotetraose in the cytosol. Maltodextrin phosphorylase (maltopentaose) (EC 2.4.1.1), encoded by A1SQ_RS03730 or WP_000081889.1. MetaNetX MNXR83380.
- Maltohexaose + phosphate <=> D-Glucose 1-phosphate + maltopentaose in the cytosol. Maltodextrin phosphorylase (maltohexaose) (EC 2.4.1.1), encoded by WP_000081889.1 or A1SQ_RS03730. MetaNetX MNXR39735.
- cellobiose + H2O => 2 D-glucose in the cytosol. 1,4-beta-D-Glucan glucohydrolase (EC 3.2.1.21), encoded by WP_000871492.1. MetaNetX MNXR6106.
- ATP + cellobiose => 6-Phospho-beta-D-glucosyl-(1,4)-D-glucose + ADP + H+ in the cytosol. beta-glucoside kinase, cellobiose kinase, encoded by A1SQ_RS15690 or WP_001116600.1. MetaNetX MNXR26477.
- ADP alpha-D-glucoside(2-) => ADP + Glycogen + H+ in the cytosol. glycogen synthase (ADPGlc) (EC 2.4.1.21), encoded by A1SQ_RS03630. MetaNetX MNXR80378.
- Glycogen + phosphate => D-Glucose 1-phosphate in the cytosol. glycogen phosphorylase, encoded by (A1SQ_RS03730 or WP_000081889.1) or (A1SQ_RS03635 or WP_000993444.1). MetaNetX MNXR93939.
- H2O + Maltose => 2 D-glucose in the cytosol. Alpha-Glucosidase (EC 3.2.1.20), encoded by WP_000695435.1 or A1SQ_RS19260. KEGG R00028; MetaNetX MNXR101350.
- H2O + Maltose 6-phosphate => D-Glucose 6-phosphate + D-glucose in the cytosol. maltose-6-phosphate hydrolase (EC 3.2.1.122), no gene assigned. MetaNetX MNXR93691.
- D-Glucose 6-phosphate + UDPglucose => H+ + alpha,alpha-Trehalose 6-phosphate + UDP in the cytosol. alpha,alpha-trehalose-phosphate synthase (UDP-forming) (EC 2.4.1.15), encoded by A1SQ_RS11900. MetaNetX MNXR69996.
- H2O + alpha,alpha-Trehalose 6-phosphate => D-Glucose 6-phosphate + D-glucose in the cytosol. trehalose-6-phosphate hydrolase (EC 3.2.1.93), encoded by A1SQ_RS22050. MetaNetX MNXR93690.
- H2O + alpha,alpha-Trehalose 6-phosphate => phosphate + Trehalose in the cytosol. trehalose-phosphatase (EC 3.1.3.12), encoded by A1SQ_RS11895. MetaNetX MNXR5121.
- H2O + Trehalose => 2 D-glucose in the cytosol. Alpha, Alpha-Trehalase (EC 3.2.1.28), encoded by (A1SQ_RS15010 or WP_000841739.1 or WP_000934214.1) or A1SQ_RS03135 or (WP_000945903.1 or A1SQ_RS13220). KEGG R06103; MetaNetX MNXR95163.
- Acetyl-CoA + Maltose <=> Acetyl-maltose + CoA in the cytosol. maltose O-acetyltransferase (EC 2.3.1.79), encoded by A1SQ_RS18985 or WP_000102543.1. MetaNetX MNXR3392.
- H2O + UDPglucose => D-Glucose 1-phosphate + 2 H+ + UMP in the cytosol. UDPglucose Pyrophosphohydrolase (EC 3.6.1.45, 3.6.1.8, 3.6.1.9), encoded by A1SQ_RS18880. KEGG R00287; MetaNetX MNXR105070.

Genes: A1SQ_RS03735, WP_000871492.1, A1SQ_RS15690, WP_001116600.1, A1SQ_RS00510, WP_001297976.1, A1SQ_RS03730, WP_000081889.1, A1SQ_RS03635, WP_000993444.1, A1SQ_RS03630, WP_000695435.1, A1SQ_RS19260, A1SQ_RS18985, WP_000102543.1, A1SQ_RS14190, WP_001298298.1, A1SQ_RS16445, A1SQ_RS22050, A1SQ_RS11895, A1SQ_RS11900, A1SQ_RS15010, WP_000841739.1, WP_000934214.1, A1SQ_RS03135, WP_000945903.1, A1SQ_RS13220, A1SQ_RS18880